One subsystem of AGORA 1.03 Burkholderiales bacterium 1_1_47, a genome-scale metabolic model of Burkholderiales bacterium 1_1_47: 10 reactions and 10 genes.

- 6-amino-2-oxohexanoic acid ⇌ 1-piperideine-2-carboxylate + H2O in the cytosol. 6-Amino-2-oxohexanoate cyclation, no gene assigned.
- H2O + N6-Acetyl-LL-2,6-diaminoheptanedioate ⇌ LL-2,6-Diaminoheptanedioate + acetate in the cytosol. N-acetyl-L,L-diaminopimelate deacetylase (EC 3.5.1.47), encoded by 469610.4.peg.1795 or 469610.4.peg.1925 or 469610.4.peg.2231.
- LL-2,6-Diaminoheptanedioate ⇌ meso-2,6-Diaminoheptanedioate in the cytosol. diaminopimelate epimerase (EC 5.1.1.7), encoded by 469610.4.peg.171.
- meso-2,6-Diaminoheptanedioate + H+ → CO2 + L-lysinium(1+) in the cytosol. diaminopimelate decarboxylase (EC 4.1.1.20), encoded by 469610.4.peg.995.
- L-Aspartate 4-semialdehyde + pyruvate → 2,3-Dihydrodipicolinate + 2 H2O + H+ in the cytosol. dihydrodipicolinate synthase, encoded by 469610.4.peg.1743.
- 2,3-Dihydrodipicolinate + H+ + NADPH → NADP+ + 2,3,4,5-Tetrahydrodipicolinate in the cytosol. dihydrodipicolinate reductase (NADPH) (EC 1.3.1.26), encoded by 469610.4.peg.1284.
- H2O + Succinyl-CoA + 2,3,4,5-Tetrahydrodipicolinate → CoA + N-Succinyl-2-L-amino-6-oxoheptanedioate in the cytosol. tetrahydrodipicolinate succinylase (EC 2.3.1.117), encoded by 469610.4.peg.1968.
- 2-Oxoglutarate + N-Succinyl-LL-2,6-diaminoheptanedioate ⇌ L-glutamate(1-) + N-Succinyl-2-L-amino-6-oxoheptanedioate in the cytosol. succinyldiaminopimelate transaminase (EC 2.6.1.17), encoded by 469610.4.peg.1969.
- L-2-Amino-6-oxopimelate → H2O + H+ + 2,3,4,5-Tetrahydrodipicolinate in the cytosol. L-2-Amino-6-oxopimelate conversion to 2,3,4,5-Tetrahydrodipicolinate (spontaneous), no gene assigned.
- H2O + N-Succinyl-LL-2,6-diaminoheptanedioate → LL-2,6-Diaminoheptanedioate + Succinate in the cytosol. succinyl-diaminopimelate desuccinylase (EC 3.5.1.18), encoded by 469610.4.peg.1967.

Subsystem: Lysine metabolism